Cardiolipin Biosynthesis CL(10:0/15:0/16:1(9Z)/25:1(11Z)) (SMP0004025, PW004823)

Organism: Saccharomyces cerevisiae
Category: Metabolic

Reactions:
1. Hydrogen Ion + Glycerone phosphate + NADPH => NADP + Glycerol 3-phosphate
2. (2E)-Hexadecenoyl-CoA + Glycerol 3-phosphate => Coenzyme A + 1-palmitoylglycerol 3-phosphate; catalyst: Glycerol-3-phosphate O-acyltransferase (GPT2, SCT1)
3. Palmityl-CoA + 1-palmitoylglycerol 3-phosphate => Coenzyme A + PA(10:0/15:0); catalyst: oleoyl-CoA: lysophosphatidate acyltransferase (LOA1, ALE1, TGL4, SLC1, TGL5)
4. Transport: PA(10:0/15:0) [Endoplasmic Reticulum] => PA(10:0/15:0) [Mitochondrial Outer Membrane]; transporter: ERMES COMPLEX (MMM1, MDM12, MDM10, MDM34)
5. Transport: PA(10:0/15:0) [Mitochondrial Outer Membrane] => PA(10:0/15:0) [Inner Membrane]; transporter: Ups1/Mdm35p heterodimer (UPS1, MDM35)
6. PA(10:0/15:0) + Cytidine triphosphate + Hydrogen Ion => CDP-DG(10:0/15:0) + Pyrophosphate; catalyst: Phosphatidate cytidylyltransferase (CDS1, TAM41); EC 2.7.7.41
7. CDP-DG(10:0/15:0) + Glycerol 3-phosphate => Cytidine monophosphate + PGP(16:0/16:0) + Hydrogen Ion; catalyst: CDP-diacylglycerol--glycerol-3-phosphate 3-phosphatidyltransferase (PGS1); EC 2.7.8.5
8. Water + PGP(16:0/16:0) => PG(16:0/16:0) + Phosphate; catalyst: Phosphatidylglycerophosphatase GEP4, mitochondrial (GEP4); EC 3.1.3.27
9. PG(16:0/16:0) + CDP-DG(16:1(9Z)/25:1(11Z)) => Cytidine monophosphate + CL(10:0/15:0/16:1(9Z)/25:1(11Z)) + Hydrogen Ion; catalyst: Cardiolipin synthase (CMP-forming) (CRD1); EC 2.7.8.41
10. CL(10:0/15:0/16:1(9Z)/25:1(11Z)) => CL(10:0/15:0/16:1(9Z)/25:1(11Z)) (the change is not specified)
11. CL(10:0/15:0/16:1(9Z)/25:1(11Z)) => 1-MLCL(0:0/16:0/16:0/16:0); catalyst: lipase Cldp1 (CENPK1137D_3078)
12. 1-MLCL(0:0/16:0/16:0/16:0) => 2-MLCL(16:0/16:0/16:0/0:0)
13. 2-MLCL(16:0/16:0/16:0/0:0) => 2-MLCL(16:0/16:0/16:0/0:0) (the change is not specified)
14. 2-MLCL(16:0/16:0/16:0/0:0) => CL(10:0/15:0/16:1(9Z)/25:1(11Z)); catalyst: transacylase Taz1p (CENPK1137D_1833)

Proteins:
Glycerol-3-phosphate O-acyltransferase 2 (GPT2, P36148); Glycerol-3-phosphate O-acyltransferase 1 (SCT1, P32784); acyl-CoA:lyso-phospholipid acyltransferase (ALE1, Q08548); Probable 1-acyl-sn-glycerol-3-phosphate acyltransferase (SLC1, P33333); Lipase 4 (TGL4, P36165); Lysophosphatidic acid:oleoyl-CoA acyltransferase 1 (LOA1, Q06508); Lipase 5 (TGL5, Q12043); CDP-diacylglycerol--glycerol-3-phosphate 3-phosphatidyltransferase (PGS1, P25578); Phosphatidate cytidylyltransferase, mitochondrial (TAM41, P53230); Phosphatidylglycerophosphatase GEP4, mitochondrial (GEP4, P38812); Protein UPS1, mitochondrial (UPS1, Q05776); Mitochondrial distribution and morphology protein 34 (MDM34, P53083); Phosphatidate cytidylyltransferase (CDS1, P38221); Mitochondrial distribution and morphology protein 35 (MDM35, O60200); Maintenance of mitochondrial morphology protein 1 (MMM1, P41800); Mitochondrial distribution and morphology protein 10 (MDM10, P18409); Mitochondrial distribution and morphology protein 12 (MDM12, Q92328); Cardiolipin synthase (CMP-forming) (CRD1, Q07560); lipase Cldp1 (CENPK1137D_3078, N1P9W4); transacylase Taz1p (CENPK1137D_1833, N1NWI7)

Metabolites:
(2E)-Hexadecenoyl-CoA; 1-MLCL(0:0/16:0/16:0/16:0); 1-palmitoylglycerol 3-phosphate; 2-MLCL(16:0/16:0/16:0/0:0); CDP-DG(10:0/15:0); CDP-DG(16:1(9Z)/25:1(11Z)); CL(10:0/15:0/16:1(9Z)/25:1(11Z)); Coenzyme A; Cytidine monophosphate; Cytidine triphosphate; Glycerol 3-phosphate; Glycerone phosphate; Hydrogen Ion; NADP; NADPH; PA(10:0/15:0); PG(16:0/16:0); PGP(16:0/16:0); Palmityl-CoA; Phosphate; Pyrophosphate; Water

Summary:
The biosynthesis of cardiolipin (CL) begins in the endoplasmic reticulum. Glycerone phosphate interacts with an NADPH resulting in the release of NADP and glycerol 3-phosphate. Glycerol 3-phosphate reacts with glycerol-3-phosphate O-acyltransferase resulting in the release of 1-acyl-sn-glycerol 3-phosphate (lysophosphatidic acid or LysoPA). The resulting compound reacts with an acyl-CoA via lysophosphatidate acyltransferase, resulting in the release of a phosphatidic acid (PA or 1,2-diacyl-sn-glycerol 3-phosphate). Phosphatidic acid is transported to the mitochondrial outer membrane. Once in, it gets transported into the mitochondrial inner membrane. The phosphatidic acid reacts with cytidine triphosphate through a phosphatidate cytidyltransferase resulting in the release of a CDP-diacylglycerol (CDP-DG). The resulting compound reacts with a glycerol 3-phosphate through a CDP-diacylglycerol-glycerol-3-phosphate 3-phosphatidyltransferase resulting in the release of cytidine monophosphate and phosphatidylglycerophosphate (PGP). PGP reacts with phosphatidylglycerophosphatase GEP4 resulting in the release of phosphatidylglycerol (PG). PG reacts with a CDP-DG through a cardiolipin synthase resulting in the release of CL and cytidine monophosphate. Cardiolipin remodelling begins with the removal of an acyl chain to form 1-monolysocardiolipin (1-MLCL) via the lipase Cld1p. This is followed by the enzyme Taz1p transferring an acyl chain from a phospholipid (e.g. phosphatidylcholine) to reform cardiolipin.